Cardiolipin Biosynthesis CL(8:0/8:0/17:0/19:0) (SMP0288489)

Organism: Homo sapiens
Category: Metabolite Pathway / Metabolic

Description:
Cardiolipin (CL) is an important component of the inner mitochondrial membrane where it constitutes about 20% of the total lipid composition. It is essential for the optimal function of numerous enzymes that are involved in mitochondrial energy metabolism (Wikipedia). Cardiolipin biosynthesis occurs mainly in the mitochondria, but there also exists an alternative synthesis route for CDP-diacylglycerol that takes place in the endoplasmic reticulum. This second route may supplement this pathway. All membrane-localized enzymes are coloured dark green in the image. First, dihydroxyacetone phosphate (or glycerone phosphate) from glycolysis is used by the cytosolic enzyme glycerol-3-phosphate dehydrogenase [NAD(+)] to synthesize sn-glycerol 3-phosphate. Second, the mitochondrial outer membrane enzyme glycerol-3-phosphate acyltransferase esterifies an acyl-group to the sn-1 position of sn-glycerol 3-phosphate to form 1-acyl-sn-glycerol 3-phosphate (lysophosphatidic acid or LPA). Third, the enzyme 1-acyl-sn-glycerol-3-phosphate acyltransferase converts LPA into phosphatidic acid (PA or 1,2-diacyl-sn-glycerol 3-phosphate) by esterifying an acyl-group to the sn-2 position of the glycerol backbone. PA is then transferred to the inner mitochondrial membrane to continue cardiolipin synthesis. Fourth, magnesium-dependent phosphatidate cytidylyltransferase catalyzes the conversion of PA into CDP-diacylglycerol. Fifth, CDP-diacylglycerol--glycerol-3-phosphate 3-phosphatidyltransferase synthesizes phosphatidylglycerophosphate (PGP). Sixth, phosphatidylglycerophosphatase and protein-tyrosine phosphatase dephosphorylates PGP to form phosphatidylglycerol (PG). Last, cardiolipin synthase catalyzes the synthesis of cardiolipin by transferring a phosphatidyl group from a second CDP-diacylglycerol to PG. It requires a divalent metal cation cofactor.

References:
PMID 16678169, PMID 21173190, PMID 22409430, PMID 18238778, PMID 24549054, PMID 7772607, PMID 14702039, PMID 17974005